One subsystem of Path2Models BMID000000141018, a genome-scale metabolic model of Bifidobacterium longum subsp. longum KACC 91563: 14 reactions and 15 genes.
The model assigns no subsystems; reactions are grouped by the KEGG pathway of their KEGG reaction, so a group may be only a fragment of its pathway. Arrows are two-way because the pipeline did not curate directions.

reaction | equation | compartment | EC | gene rule | PMID
ATP:L-aspartate 4-phosphotransferase | ATP + L-aspartate(1-) <=> 4-phosphonato-L-aspartic acid(2-) + ADP | intracellular | 2.7.2.4 | BLNIAS_02606 or BLNIAS_02608 | -
L-Aspartate-4-semialdehyde:NADP+ oxidoreductase (phosphorylating) | H(+) + 4-phosphonato-L-aspartic acid(2-) + NADPH <=> L-aspartate 4-semialdehyde + NADP(+) + phosphate | intracellular | 1.2.1.11 | BLNIAS_02604 | -
L-Homoserine:NAD+ oxidoreductase | H(+) + NADH(2-) + L-aspartate 4-semialdehyde <=> L-homoserine zwitterion + NAD(+) | intracellular | 1.1.1.3 | BLNIAS_00156 | -
L-homoserine:NADP+ oxidoreductase | H(+) + L-aspartate 4-semialdehyde + NADPH <=> L-homoserine zwitterion + NADP(+) | intracellular | 1.1.1.3 | BLNIAS_00156 | -
2,3,4,5-Tetrahydrodipicolinate:NADP+ oxidoreductase | H(+) + NADPH + (S)-2,3-dihydrodipicolinate <=> (S)-2,3,4,5-tetrahydrodipicolinate(2-) + NADP(+) | intracellular | 1.3.1.26 | BLNIAS_01599 or BLNIAS_02173 | -
2,3,4,5-Tetrahydrodipicolinate:NAD+ oxidoreductase | H(+) + NADH(2-) + (S)-2,3-dihydrodipicolinate <=> (S)-2,3,4,5-tetrahydrodipicolinate(2-) + NAD(+) | intracellular | 1.3.1.26 | BLNIAS_01599 or BLNIAS_02173 | -
Succinyl-CoA:2,3,4,5-tetrahydropyridine-2,6-dicarboxylate N-succinyltransferase | H2O + (S)-2,3,4,5-tetrahydrodipicolinate(2-) + succinyl-CoA(5-) <=> CoA + L-2-succinylamino-6-oxoheptanedioate(3-) | intracellular | 2.3.1.117 | BLNIAS_00562 | -
L-aspartate-4-semialdehyde hydro-lyase [adding pyruvate and cyclizing; (2S,4S)-4-hydroxy-2,3,4,5-tetrahydrodipicolinate-forming] | pyruvate + L-aspartate 4-semialdehyde <=> H(+) + H2O + (4S)-4-hydroxy-2,3,4,5-tetrahydro-(2S)-dipicolinate | intracellular | 4.3.3.-, 4.3.3.7 | BLNIAS_02171 | -
UDP-N-acetylmuramoyl-L-alanyl-D-glutamyl-meso-2,6-diaminoheptanedioate:D-alanyl-D-alanine ligase(ADP-forming) | H(+) + UDP-N-acetylmuramoyl-L-alanyl-D-glutamyl-6-carboxy-L-lysyl-D-alanyl-D-alanine + ADP + phosphate <=> UDP-N-acetylmuramoyl-L-alanyl-D-gamma-glutamyl-meso-2,6-diaminoheptanedioate(4-) + ATP + D-alanyl-D-alanine | intracellular | 6.3.2.10, 6.3.2.15 | BLNIAS_00993 | -
UDP-N-acetylmuramoyl-L-alanyl-D-glutamate:(L)-meso-2,6-diaminoheptanedioate gamma-ligase (ADP-forming) | H(+) + UDP-N-acetylmuramoyl-L-alanyl-D-gamma-glutamyl-meso-2,6-diaminoheptanedioate(4-) + ADP + phosphate <=> ATP + meso-2,6-diaminopimelic acid dizwitterion + UDP-N-acetylmuramoyl-L-alanyl-D-glutamate(4-) | intracellular | 6.3.2.13 | BLNIAS_01042 | -
LL-2,6-Diaminoheptanedioate 2-epimerase | (2S,6S)-2,6-diaminopimelic acid dizwitterion <=> meso-2,6-diaminopimelic acid dizwitterion | intracellular | 5.1.1.7 | BLNIAS_00847 | -
meso-2,6-diaminoheptanedioate carboxy-lyase (L-lysine-forming) | H(+) + meso-2,6-diaminopimelic acid dizwitterion <=> CO(2) + L-lysinium(1+) | intracellular | 4.1.1.20 | BLNIAS_00155 | -
N-Succinyl-LL-2,6-diaminoheptanedioate amidohydrolase | succinate(2-) + (2S,6S)-2,6-diaminopimelic acid dizwitterion <=> N-(3-carboxylatopropionyl)-LL-2,6-diaminopimelate(2-) + H2O | intracellular | 3.5.1.18 | BLNIAS_00171 or BLNIAS_01659 | -
2-Hydroxybutane-1,2,4-tricarboxylate hydro-lyase | H2O + but-1-ene-1,2,4-tricarboxylate <=> (2R)-homocitrate | intracellular | 4.2.1.114, 4.2.1.36, 4.2.1.79 | BLNIAS_01104 | -

Subsystem: Lysine biosynthesis